Vitamin B6 metabolism in Veillonella dispar
Subsystem of Veillonella_dispar (ChildrenGutMicrobialGEMs), a genome-scale metabolic model of Veillonella dispar. It holds 6 reactions.

1. ATP:pyridoxal 5'-phosphotransferase (rxn00124), EC 2.7.1.35
   ATP + Pyridoxal <=> ADP + Pyridoxal phosphate  (cytosol)

2. ATP:pyridoxal 5'-phosphotransferase (rxn01807), EC 2.7.1.35
   ATP + PM <=> ADP + Pyridoxamine phosphate  (cytosol)

3. ATP:pyridoxal 5'-phosphotransferase (rxn01396), EC 2.7.1.-
   ATP + Pyridoxol <=> ADP + Pyridoxine phosphate  (cytosol)

4. O-Phospho-4-hydroxy-L-threonine phospho-lyase (adding water) (rxn03446), EC 4.2.3.1
   H2O + 4-(Phosphonooxy)-threonine => H+ + Phosphate + 4-Hydroxy-L-threonine  (cytosol)

5. D-erythrose 4-phosphate:NAD+ oxidoreductase (rxn01331), EC 1.2.1.72
   H2O + NAD + D-Erythrose4-phosphate => 2 H+ + NADH + 4-Phosphoerythronate  (cytosol)

6. rxn05116
   H+ + 2-Amino-3-oxo-4-phosphonooxybutyrate => CO2 + 3-Amino-2-oxopropyl phosphate  (cytosol)
   Genes: unknown gene